UDP-N-acetyl-D-galactosamine biosynthesis II in an organism or community that the file does not name
Subsystem of L_lactis_310 (DriesClose/Validation-PaRMMoSaHN), a genome-scale metabolic model of an organism or community that the file does not name. It holds 13 reactions and 8 genes.

1. ATP:D-glucose 6-phosphotransferase, EC 2.7.1.1, 2.7.1.2
   D-Glucose + ATP -> H+ + ADP + D-glucose-6-phosphate  (cytosol)
   Genes: MAHDIM_11645

2. D-glucose-6-phosphate aldose-ketose-isomerase, EC 5.3.1.9
   D-glucose-6-phosphate <-> D-fructose-6-phosphate  (cytosol)
   Genes: MAHDIM_12300

3. beta-D-Glucose 6-phosphate ketol-isomerase, EC 5.3.1.9
   beta-D-Glucose 6-phosphate <-> D-fructose-6-phosphate  (cytosol)
   Genes: MAHDIM_12300

4. alpha-D-Glucose 6-phosphate ketol-isomerase, EC 5.3.1.9
   D-glucose-6-phosphate <-> beta-D-Glucose 6-phosphate  (cytosol)
   Genes: MAHDIM_12300

5. D-glucosamine-6-phosphate aminohydrolase (ketol isomerizing), EC 3.5.99.6, 5.3.1.10
   H2O + D-Glucosamine phosphate -> NH3 + D-fructose-6-phosphate  (cytosol)
   Genes: MAHDIM_08535

6. ATP:beta-D-glucose 6-phosphotransferase, EC 2.7.1.1, 2.7.1.2
   beta-D-Glucose + ATP -> H+ + ADP + beta-D-Glucose 6-phosphate  (cytosol)
   Genes: MAHDIM_11645

7. Acetyl-CoA:D-glucosamine-6-phosphate N-acetyltransferase, EC 2.3.1.4
   Acetyl-CoA + D-Glucosamine phosphate -> H+ + CoA + N-Acetyl-D-glucosamine 6-phosphate  (cytosol)
   Genes: MAHDIM_00875

8. N-Acetyl-D-glucosamine 1-phosphate 1,6-phosphomutase, EC 5.4.2.3, 2.7.5.2
   N-Acetyl-D-glucosamine 6-phosphate <-> N-Acetyl-D-glucosamine1-phosphate  (cytosol)
   Genes: MAHDIM_02760

9. UTP:N-acetyl-alpha-D-glucosamine-1-phosphate uridylyltransferase, EC 2.7.7.23
   UTP + N-Acetyl-D-glucosamine1-phosphate <-> PPi + UDP-N-acetylglucosamine  (cytosol)
   Genes: MAHDIM_10935

10. UDP-N-acetyl-D-glucosamine 4-epimerase, EC 5.1.3.2
   UDP-N-acetylglucosamine <-> UDP-N-acetyl-D-galactosamine  (cytosol)
   Genes: MAHDIM_01670 or MAHDIM_11410

11. D-glucosamine-6-phosphate aminohydrolase (ketol isomerizing), EC 3.5.99.6, 5.3.1.10
   H2O + D-Glucosamine phosphate -> NH3 + 6-O-phosphonato-beta-D-fructofuranose  (cytosol)
   Genes: MAHDIM_08535

12. alpha-D-Glucose 6-phosphate ketol-isomerase, EC 5.3.1.9
   6-O-phosphonato-alpha-D-glucopyranose <-> 6-O-phosphonato-beta-D-fructofuranose  (cytosol)
   Genes: MAHDIM_12300

13. ATP:alpha-D-glucose 6-phosphotransferase, EC 2.7.1.1, 2.7.1.2
   ATP + ALPHA-D-GLUCOSE -> H+ + ADP + 6-O-phosphonato-alpha-D-glucopyranose  (cytosol)
   Genes: MAHDIM_11645

Genes: MAHDIM_11645, MAHDIM_10935, MAHDIM_01670, MAHDIM_11410, MAHDIM_08535, MAHDIM_12300, MAHDIM_00875, MAHDIM_02760